One subsystem of SRR9220620.asm1 (Gibbons-Lab/2021_microbiome_course_data), a genome-scale metabolic model of an organism or community that the file does not name: 5 reactions and 12 genes.
The model file names no subsystems; reactions are grouped by the subsystem or pathway that their identifiers have in BiGG, VMH, KEGG or MetaCyc, so a group may be only a fragment of its pathway.

1. 2-dehydro-3-deoxy-phosphogluconate aldolase, EC 4.1.3.16, 4.1.3.42
   4 Hydroxy 2 oxoglutarate <-> Glyoxylate + Pyruvate  (cytosol)
   Genes: k141_130_58 or k141_52_27

2. Glyoxylate oxidase
   Glyoxylate + H2O + NAD+ -> 2 H+ + NADH + Oxalate  (cytosol)
   Genes: k141_132_17

3. Glycolate oxidase, EC 1.1.3.15
   Glycolate + O2 -> Glyoxylate + Hydrogen peroxide  (cytosol)
   Genes: k141_76_44 or (k141_76_42 and k141_76_43) or (k141_76_42 and k141_76_43 and k141_76_44)

4. (3R)-3-Hydroxybutanoyl-CoA hydro-lyase, EC 4.2.1.55
   (R)-3-Hydroxybutyryl-CoA <-> Crotonoyl-CoA + H2O  (cytosol)
   Genes: k141_114_60 or k141_114_61 or k141_132_15 or k141_132_9

5. Tartronate semialdehyde reductase (NADP)
   2-Hydroxy-3-oxopropanoate + H+ + NADPH -> (R)-Glycerate + NADP+  (cytosol)
   Genes: k141_112_131 or k141_59_17

Subsystem: Glyoxylate and dicarboxylate metabolism